A KEGG organism pathway
Organism: Bifidobacterium animalis subsp. lactis B420 (Prokaryotes > Bacteria > Actinomycetota > Bifidobacterium)
Derived from the reference map by orthology, which does not show that the pathway is active here.

Reaction sequence 1
1) Pyruvate => (S)-2-Acetolactate. (S)-2-Acetolactate + CO2 <=> 2 Pyruvate (R00226, EC 2.2.1.6). Catalysed by acetolactate synthase I/II/III large subunit: W7Y_0274; acetolactate synthase I/III small subunit: W7Y_0273.
2) (S)-2-Acetolactate <=> 3-Hydroxy-3-methyl-2-oxobutanoic acid (R05071, EC 1.1.1.86). Catalysed by ketol-acid reductoisomerase: W7Y_0146.
3) 3-Hydroxy-3-methyl-2-oxobutanoic acid => (R)-2,3-Dihydroxy-3-methylbutanoate. (R)-2,3-Dihydroxy-3-methylbutanoate + NADP+ <=> 3-Hydroxy-3-methyl-2-oxobutanoic acid + NADPH + H+ (R04440, EC 1.1.1.86). Catalysed by ketol-acid reductoisomerase: W7Y_0146.
  Alternative to steps 2-3: (S)-2-Acetolactate => (R)-2,3-Dihydroxy-3-methylbutanoate. (R)-2,3-Dihydroxy-3-methylbutanoate + NADP+ <=> (S)-2-Acetolactate + NADPH + H+ (R04439, EC 1.1.1.86). Catalysed by ketol-acid reductoisomerase: W7Y_0146.
4) (R)-2,3-Dihydroxy-3-methylbutanoate => 3-Methyl-2-oxobutanoic acid. (R)-2,3-Dihydroxy-3-methylbutanoate <=> 3-Methyl-2-oxobutanoic acid + H2O (R04441, EC 4.2.1.9). Catalysed by dihydroxy-acid dehydratase: W7Y_0633.
5) 3-Methyl-2-oxobutanoic acid <=> L-Valine. L-Valine + 2-Oxoglutarate <=> 3-Methyl-2-oxobutanoic acid + L-Glutamate (R01214, EC 2.6.1.42). Catalysed by branched-chain amino acid aminotransferase: W7Y_0899.
6) New starting compound: 2-Oxobutanoate => (S)-2-Aceto-2-hydroxybutanoate. Pyruvate + 2-Oxobutanoate <=> (S)-2-Aceto-2-hydroxybutanoate + CO2 (R08648, EC 2.2.1.6). Catalysed by acetolactate synthase I/II/III large subunit: W7Y_0274; acetolactate synthase I/III small subunit: W7Y_0273.
7) (S)-2-Aceto-2-hydroxybutanoate <=> (R)-3-Hydroxy-3-methyl-2-oxopentanoate (R05069, EC 1.1.1.86). Catalysed by ketol-acid reductoisomerase: W7Y_0146.
8) (R)-3-Hydroxy-3-methyl-2-oxopentanoate => (R)-2,3-Dihydroxy-3-methylpentanoate. (R)-2,3-Dihydroxy-3-methylpentanoate + NADP+ <=> (R)-3-Hydroxy-3-methyl-2-oxopentanoate + NADPH + H+ (R05068, EC 1.1.1.86). Catalysed by ketol-acid reductoisomerase: W7Y_0146.
9) (R)-2,3-Dihydroxy-3-methylpentanoate => (S)-3-Methyl-2-oxopentanoic acid. (R)-2,3-Dihydroxy-3-methylpentanoate <=> (S)-3-Methyl-2-oxopentanoic acid + H2O (R05070, EC 4.2.1.9). Catalysed by dihydroxy-acid dehydratase: W7Y_0633.
10) (S)-3-Methyl-2-oxopentanoic acid <=> L-Isoleucine. L-Isoleucine + 2-Oxoglutarate <=> (S)-3-Methyl-2-oxopentanoic acid + L-Glutamate (R02199, EC 2.6.1.42). Catalysed by branched-chain amino acid aminotransferase: W7Y_0899.

Reaction sequence 2
1) Oxaloacetate + Acetyl-CoA => Citrate. Citrate + CoA <=> Acetyl-CoA + H2O + Oxaloacetate (R00351, EC 2.3.3.1). Catalysed by citrate synthase: W7Y_0540.
2) Citrate => Isocitrate. Citrate <=> cis-Aconitate + H2O (R01325, EC 4.2.1.3). Catalysed by aconitate hydratase: W7Y_1135. Then: Isocitrate <=> cis-Aconitate + H2O (R01900, EC 4.2.1.3). Catalysed by aconitate hydratase: W7Y_1135. Alternatively: Citrate <=> Isocitrate (R01324, EC 4.2.1.3). Catalysed by aconitate hydratase: W7Y_1135.
3) Isocitrate => 2-Oxoglutarate. Isocitrate + NADP+ <=> Oxalosuccinate + NADPH + H+ (R01899, EC 1.1.1.42). Catalysed by isocitrate dehydrogenase: W7Y_0771. Then: Oxalosuccinate <=> 2-Oxoglutarate + CO2 (R00268, EC 1.1.1.42). Catalysed by isocitrate dehydrogenase: W7Y_0771. Alternatively: Isocitrate + NADP+ <=> 2-Oxoglutarate + CO2 + NADPH + H+ (R00267, EC 1.1.1.42). Catalysed by isocitrate dehydrogenase: W7Y_0771.

Reaction sequence 3
1) L-Glutamate => N-Acetyl-L-glutamate. Acetyl-CoA + L-Glutamate <=> CoA + N-Acetyl-L-glutamate (R00259, EC 2.3.1.1). Catalysed by glutamate N-acetyltransferase / amino-acid N-acetyltransferase: W7Y_0723; N-acetylglutamate synthase: W7Y_0875.
2) N-Acetyl-L-glutamate => N-Acetyl-L-glutamate 5-phosphate. ATP + N-Acetyl-L-glutamate <=> ADP + N-Acetyl-L-glutamate 5-phosphate (R02649, EC 2.7.2.8). Catalysed by acetylglutamate kinase: W7Y_0724.
3) N-Acetyl-L-glutamate 5-phosphate => N-Acetyl-L-glutamate 5-semialdehyde. N-Acetyl-L-glutamate 5-semialdehyde + Orthophosphate + NADP+ <=> N-Acetyl-L-glutamate 5-phosphate + NADPH + H+ (R03443, EC 1.2.1.38). Catalysed by N-acetyl-gamma-glutamyl-phosphate reductase: W7Y_0722.
4) N-Acetyl-L-glutamate 5-semialdehyde => N-Acetylornithine. N-Acetylornithine + 2-Oxoglutarate <=> N-Acetyl-L-glutamate 5-semialdehyde + L-Glutamate (R02283, EC 2.6.1.11). Catalysed by acetylornithine/N-succinyldiaminopimelate aminotransferase: W7Y_0725.
5) N-Acetylornithine => L-Ornithine. N-Acetylornithine + L-Glutamate <=> L-Ornithine + N-Acetyl-L-glutamate (R02282, EC 2.3.1.35). Catalysed by glutamate N-acetyltransferase / amino-acid N-acetyltransferase: W7Y_0723.

Reaction sequence 4
1) 3-Methyl-2-oxobutanoic acid + Acetyl-CoA => alpha-Isopropylmalate. alpha-Isopropylmalate + CoA <=> Acetyl-CoA + 3-Methyl-2-oxobutanoic acid + H2O (R01213, EC 2.3.3.13). Catalysed by 2-isopropylmalate synthase: W7Y_0213.
2) alpha-Isopropylmalate => (2R,3S)-3-Isopropylmalate. alpha-Isopropylmalate <=> 2-Isopropylmaleate + H2O (R03968, EC 4.2.1.33). Catalysed by 3-isopropylmalate/(R)-2-methylmalate dehydratase large subunit: W7Y_0238; 3-isopropylmalate/(R)-2-methylmalate dehydratase small subunit: W7Y_0239. Then: (2R,3S)-3-Isopropylmalate <=> 2-Isopropylmaleate + H2O (R04001, EC 4.2.1.33). Catalysed by 3-isopropylmalate/(R)-2-methylmalate dehydratase large subunit: W7Y_0238; 3-isopropylmalate/(R)-2-methylmalate dehydratase small subunit: W7Y_0239.
3) (2R,3S)-3-Isopropylmalate => 4-Methyl-2-oxopentanoate. (2R,3S)-3-Isopropylmalate + NAD+ <=> (2S)-2-Isopropyl-3-oxosuccinate + NADH + H+ (R04426, EC 1.1.1.85). Catalysed by 3-isopropylmalate dehydrogenase: W7Y_1365. Then: 4-Methyl-2-oxopentanoate + CO2 <=> (2S)-2-Isopropyl-3-oxosuccinate (R01652). Non-enzymatic.

Reaction sequence 5 (genes listed for only part of it)
1) Pyruvate => (R)-2-Methylmalate. Reaction R07399. No gene is listed for this step.
2) (R)-2-Methylmalate => 2-Methylmaleate. (R)-2-Methylmalate <=> 2-Methylmaleate + H2O (R03896, EC 4.2.1.35). Catalysed by 3-isopropylmalate/(R)-2-methylmalate dehydratase large subunit: W7Y_0238; 3-isopropylmalate/(R)-2-methylmalate dehydratase small subunit: W7Y_0239.
3) 2-Methylmaleate => D-erythro-3-Methylmalate. 2-Methylmaleate + H2O <=> D-erythro-3-Methylmalate (R03898, EC 4.2.1.35). Catalysed by 3-isopropylmalate/(R)-2-methylmalate dehydratase large subunit: W7Y_0238; 3-isopropylmalate/(R)-2-methylmalate dehydratase small subunit: W7Y_0239.
4) D-erythro-3-Methylmalate => 2-Oxobutanoate. 2-Oxobutanoate + CO2 + NADH + H+ <=> D-erythro-3-Methylmalate + NAD+ (R00994, EC 1.1.1.85). Catalysed by 3-isopropylmalate dehydrogenase: W7Y_1365.

Further reactions
  L-Aspartate => 4-Phospho-L-aspartate. ATP + L-Aspartate <=> ADP + 4-Phospho-L-aspartate (R00480, EC 2.7.2.4). Catalysed by aspartate kinase: W7Y_0209.
  4-Phospho-L-aspartate => L-Aspartate 4-semialdehyde. L-Aspartate 4-semialdehyde + Orthophosphate + NADP+ <=> 4-Phospho-L-aspartate + NADPH + H+ (R02291, EC 1.2.1.11). Catalysed by aspartate-semialdehyde dehydrogenase: W7Y_0211.
  2-Oxoglutarate <=> L-Glutamate. L-Alanine + 2-Oxoglutarate <=> Pyruvate + L-Glutamate (R00258, EC 2.6.1.2). Catalysed by alanine-synthesizing transaminase: W7Y_0849.
  Links 2-Oxoglutarate + L-Phenylalanine and L-Glutamate + Phenylpyruvate. L-Phenylalanine + 2-Oxoglutarate <=> Phenylpyruvate + L-Glutamate (R00694, EC 2.6.1.1). Catalysed by aspartate aminotransferase: W7Y_0307; aspartate aminotransferase: W7Y_0254.
  Links 2-Oxoglutarate + L-Tyrosine and L-Glutamate + 3-(4-Hydroxyphenyl)pyruvate. L-Tyrosine + 2-Oxoglutarate <=> 3-(4-Hydroxyphenyl)pyruvate + L-Glutamate (R00734, EC 2.6.1.1). Catalysed by aspartate aminotransferase: W7Y_0307; aspartate aminotransferase: W7Y_0254.
  2-Oxoglutarate => Succinyl-CoA. 2-Oxoglutarate + CoA + NAD+ <=> Succinyl-CoA + CO2 + NADH + H+ (R08549, EC 1.2.1.105). Catalysed by dihydrolipoyl dehydrogenase: W7Y_0704.
  2-Oxoadipate => Glutaryl-CoA. 2-Oxoadipate + CoA + NAD+ <=> Glutaryl-CoA + CO2 + NADH + H+ (R01933, EC 1.2.1.-). Catalysed by dihydrolipoyl dehydrogenase: W7Y_0704.
  Pyruvate => Acetyl-CoA. Pyruvate + CoA + NAD+ <=> Acetyl-CoA + CO2 + NADH + H+ (R00209, EC 1.2.1.104). Catalysed by dihydrolipoyl dehydrogenase: W7Y_0704.
  3-Methyl-2-oxobutanoic acid => 2-Methylpropanoyl-CoA. 3-Methyl-2-oxobutanoic acid + CoA + NAD+ <=> 2-Methylpropanoyl-CoA + CO2 + NADH + H+ (R01210, EC 1.2.1.25). Catalysed by dihydrolipoyl dehydrogenase: W7Y_0704.
  2-Oxobutanoate <=> (S)-2-Aminobutanoate. (S)-2-Aminobutanoate + 2-Oxoglutarate <=> 2-Oxobutanoate + L-Glutamate (R10991, EC 2.6.1.42). Catalysed by branched-chain amino acid aminotransferase: W7Y_0899.
  (S)-3-Methyl-2-oxopentanoic acid => (S)-2-Methylbutanoyl-CoA. (S)-3-Methyl-2-oxopentanoic acid + CoA + NAD+ <=> (S)-2-Methylbutanoyl-CoA + CO2 + NADH + H+ (R03171, EC 1.2.1.25). Catalysed by dihydrolipoyl dehydrogenase: W7Y_0704.
  Oxaloacetate <=> L-Aspartate. L-Aspartate + 2-Oxoglutarate <=> Oxaloacetate + L-Glutamate (R00355, EC 2.6.1.1). Catalysed by aspartate aminotransferase: W7Y_0307; aspartate aminotransferase: W7Y_0254.
  alpha-Isopropylmalate => (2R,3S)-3-Isopropylmalate. (2R,3S)-3-Isopropylmalate <=> alpha-Isopropylmalate (R10170, EC 4.2.1.33). Catalysed by 3-isopropylmalate/(R)-2-methylmalate dehydratase large subunit: W7Y_0238; 3-isopropylmalate/(R)-2-methylmalate dehydratase small subunit: W7Y_0239.
  (2R,3S)-3-Isopropylmalate => 4-Methyl-2-oxopentanoate. (2R,3S)-3-Isopropylmalate + NAD+ <=> 4-Methyl-2-oxopentanoate + CO2 + NADH + H+ (R10052, EC 1.1.1.85). Catalysed by 3-isopropylmalate dehydrogenase: W7Y_1365.
  4-Methyl-2-oxopentanoate <=> L-Leucine. L-Leucine + 2-Oxoglutarate <=> 4-Methyl-2-oxopentanoate + L-Glutamate (R01090, EC 2.6.1.42). Catalysed by branched-chain amino acid aminotransferase: W7Y_0899.
  4-Methyl-2-oxopentanoate => 3-Methylbutanoyl-CoA. 4-Methyl-2-oxopentanoate + CoA + NAD+ <=> 3-Methylbutanoyl-CoA + CO2 + NADH + H+ (R01651, EC 1.2.1.25). Catalysed by dihydrolipoyl dehydrogenase: W7Y_0704.
  2-(2'-Methylthio)ethylmalic acid <=> 3-(2'-Methylthio)ethylmalic acid (R08620, EC 4.2.1.170). Catalysed by 3-isopropylmalate/(R)-2-methylmalate dehydratase large subunit: W7Y_0238.
  Links 2-Oxo-5-methylthiopentanoic acid and Homomethionine. 2-Oxo-5-methylthiopentanoic acid + L-Amino acid <=> Homomethionine + 2-Oxo acid (R08622, EC 2.6.1.-). Catalysed by branched-chain amino acid aminotransferase: W7Y_0899.
  2-(3'-Methylthio)propylmalic acid <=> 3-(3'-Methylthio)propylmalic acid (R08624, EC 4.2.1.170). Catalysed by 3-isopropylmalate/(R)-2-methylmalate dehydratase large subunit: W7Y_0238.
  Links 2-Oxo-6-methylthiohexanoic acid and Dihomomethionine. 2-Oxo-6-methylthiohexanoic acid + L-Amino acid <=> Dihomomethionine + 2-Oxo acid (R08626, EC 2.6.1.-). Catalysed by branched-chain amino acid aminotransferase: W7Y_0899.
  2-(4'-Methylthio)butylmalic acid <=> 3-(4'-Methylthio)butylmalic acid (R08628, EC 4.2.1.170). Catalysed by 3-isopropylmalate/(R)-2-methylmalate dehydratase large subunit: W7Y_0238.
  2-(5'-Methylthio)pentylmalic acid <=> 3-(5'-Methylthio)pentylmalic acid (R08634, EC 4.2.1.170). Catalysed by 3-isopropylmalate/(R)-2-methylmalate dehydratase large subunit: W7Y_0238.
  2-(6'-Methylthio)hexylmalic acid <=> 3-(6'-Methylthio)hexylmalic acid (R08641, EC 4.2.1.170). Catalysed by 3-isopropylmalate/(R)-2-methylmalate dehydratase large subunit: W7Y_0238.
  2-(7'-Methylthio)heptylmalic acid <=> 3-(7'-Methylthio)heptylmalic acid (R08645, EC 4.2.1.170). Catalysed by 3-isopropylmalate/(R)-2-methylmalate dehydratase large subunit: W7Y_0238.

Name of this pathway: 2-Oxocarboxylic acid metabolism - Bifidobacterium animalis subsp. lactis B420
KEGG pathway blw01210
Class: Pathway map

Modules complete in this genome
  Valine/isoleucine biosynthesis, pyruvate => valine / 2-oxobutanoate => isoleucine (M00019)
  Ornithine biosynthesis, glutamate => ornithine (M00028)
  Citrate cycle, first carbon oxidation, oxaloacetate => 2-oxoglutarate (M00010)
  Leucine biosynthesis, 2-oxoisovalerate => 2-oxoisocaproate (M00432)
